One subsystem of AGORA2 Streptococcus pneumoniae BS397, a genome-scale metabolic model of Streptococcus pneumoniae BS397, version 2.01: 5 reactions and 3 genes.

- L-cysteinylglycine + H2O -> L-cysteine + Glycine in the cytosol. Alanyl Aminopeptidase (Cys-Gly) (EC 3.4.11.1, 3.4.11.2, 3.4.11.23, 3.4.13.-, 3.4.13.18), encoded by CGSSPBS397_RS20570 or CGSSPBS397_RS13360. Rhea 28786; KEGG R00899; MetaNetX MNXR95828.
- ATP + L-cysteine + L-glutamate -> ADP + gamma-L-Glutamyl-L-cysteine + H+ + phosphate in the cytosol. Gamma-Glutamylcysteine Synthetase (EC 6.3.2.2), no gene assigned. Rhea 13288; KEGG R00894; MetaNetX MNXR100074.
- ATP + gamma-L-Glutamyl-L-cysteine + Glycine -> ADP + Reduced glutathione + H+ + phosphate in the cytosol. Glutathione Synthetase (EC 6.3.2.3), no gene assigned. Rhea 13560; KEGG R00497; MetaNetX MNXR100450.
- 2 Reduced glutathione + NADP+ <-> Oxidized glutathione + H+ + NADPH in the cytosol. glutathione disulfide reductase (EC 1.8.1.7), encoded by CGSSPBS397_RS17070. MetaNetX MNXR2826.
- L-cysteinylglycine + L-glutamate -> Reduced glutathione + H2O in the cytosol. Gamma-glutamyltransferase (EC 2.3.2.2), no gene assigned. MetaNetX MNXR31648.

Subsystem: Glutathione metabolism